1263756.3 (emmamglass/PATHGENN): Pentose and glucuronate interconversions
Organism: Mycoplasmoides pneumoniae 54089
6 reactions and 4 genes.
The model file names no subsystems; reactions are grouped by the subsystem or pathway that their identifiers have in BiGG, VMH, KEGG or MetaCyc, so a group may be only a fragment of its pathway.
Identifiers like mpn:MPN498 are KEGG genes, often of other species, which seem to stand in for this genome's matching genes.

reaction | equation | compartment | EC | gene rule | PMID
rxn04082_c: L-ribulose-5-phosphate 4-epimerase | L-ribulose-5-phosphate <-> D-Xylulose5-phosphate | cytosol | 5.1.3.4 | mpn:MPN498 | -
rxn38117_c: GALU | Glucose-1-phosphate + UTP <-> UDP-glucose + PPi | cytosol | 2.7.7.9 | mpn:MPN667 | -
rxn33862_c: Ribulose Phosphate 3 Epimerase | L-ribulose-5-phosphate <-> L-Xylulose 5-phosphate | cytosol | 5.-.-.-, 5.1.3.1, 5.1.3.22 | mpj:MPNE_0572 | -
rxn04928_c: 3-dehydro-L-gulonate-6-phosphate carboxy-lyase | 3-keto-L-gulonate-6-phosphate + H+ -> CO2 + L-Xylulose 5-phosphate | cytosol | 4.1.1.85 | mpm:MPNA4930 | -
rxn15276_c: Ribitol:NAD+ 2-oxidoreductase | NAD + Ribitol -> NADH + H+ + alpha-D-Ribulose | cytosol | 1.1.1.56 | - | -
rxn15219_c: ATP:D-ribulose 5-phosphotransferase | alpha-D-Ribulose + ATP -> ADP + H+ + D-Ribulose5-phosphate | cytosol | 2.7.1.16 | - | -